One subsystem of Gut microbiome atlas model msp_0135, a genome-scale metabolic model of [Clostridium] clostridioforme 2 (metagenomic species pangenome msp_0135): 10 reactions.
The model file names no subsystems; reactions are grouped by the subsystem or pathway that their identifiers have in BiGG, VMH, KEGG or MetaCyc, so a group may be only a fragment of its pathway.

- 3 H2O + GTP → PPi + Formate + H+ + 2,5-Diamino-6-(5'-phosphoribosylamino)-4-pyrimidineone in the cytosol. GTP 7,8-8,9-dihydrolase (pyrophosphate-forming) (EC 3.5.4.25), no gene assigned.
- H2O + H+ + 2,5-Diamino-6-(5'-phosphoribosylamino)-4-pyrimidineone → NH3 + 5-Amino-6--5-phosphoribosylaminouracil in the cytosol. 2,5-Diamino-6-hydroxy-4-(5-phosphoribosylamino)-pyrimidine (EC 3.5.4.26), no gene assigned.
- NADPH + H+ + 5-Amino-6--5-phosphoribosylaminouracil → NADP + 5-Amino-6--5-phosphoribitylaminouracil in the cytosol. 5-amino-6-(5-phosphoribitylamino)uracil:NADP+ 1'-oxidoreductase (EC 1.1.1.193), no gene assigned.
- H2O + 5-Amino-6--5-phosphoribitylaminouracil → Phosphate + H+ + 4--1-D-Ribitylamino-5-aminouracil in the cytosol. pyrimidine phosphatase (EC 3.1.3.-), no gene assigned.
- 4--1-D-Ribitylamino-5-aminouracil + 3-4-dihydroxy-2-butanone4-phosphate ⇌ 2 H2O + Phosphate + H+ + 6-7-Dimethyl-8--1-D-ribityllumazine in the cytosol. 6,7-Dimethyl-8-(1-D-ribityl)lumazine:6,7-dimethyl-8-(1-D-ribityl) (EC 2.5.1.9), no gene assigned.
- 2 6-7-Dimethyl-8--1-D-ribityllumazine → Riboflavin + 4--1-D-Ribitylamino-5-aminouracil in the cytosol. 6,7-Dimethyl-8-(1-D-ribityl)lumazine:6,7-dimethyl-8-(1-D-ribityl) (EC 2.5.1.9), no gene assigned.
- ATP + Riboflavin → ADP + FMN in the cytosol. ATP:riboflavin 5'-phosphotransferase (EC 2.7.1.26), no gene assigned.
- ATP + FMN → PPi + FAD in the cytosol. ATP:FMN adenylyltransferase (EC 2.7.7.2), no gene assigned.
- H2O + FMN → Phosphate + H+ + Riboflavin in the cytosol. Riboflavin-5-phosphate phosphohydrolase (acid optimum) (EC 3.1.3.2), no gene assigned.
- D-Ribulose5-phosphate → Formate + H+ + 3-4-dihydroxy-2-butanone4-phosphate in the cytosol. 3,4-Dihydroxy-2-butanone 4-phosphate synthase (EC 4.1.99.12), no gene assigned.

Subsystem: Riboflavin metabolism